Path2Models BMID000000141101: Riboflavin metabolism
Organism: Streptococcus pyogenes serotype M6 (strain ATCC BAA-946 / MGAS10394)
4 reactions and 4 genes.
The model assigns no subsystems; reactions are grouped by the KEGG pathway of their KEGG reaction, so a group may be only a fragment of its pathway. Arrows are two-way because the pipeline did not curate directions.

- H(+) + ATP + flavin mononucleotide <-> diphosphate(3-) + FAD in the intracellular. ATP:FMN adenylyltransferase (EC 2.7.7.2), encoded by M6_Spy0950.
- H2O + flavin mononucleotide <-> riboflavin + phosphate in the intracellular. riboflavin-5-phosphate phosphohydrolase (acid optimum) (EC 3.1.3.-, 3.1.3.2), encoded by M6_Spy0834 or M6_Spy1611.
- H(+) + flavin mononucleotide + ADP <-> riboflavin + ATP in the intracellular. ATP:riboflavin 5'-phosphotransferase (EC 2.7.1.26), encoded by M6_Spy0950 or MetaCyc_GHNO_1010_MONOMER.
- H(+) + CDP + flavin mononucleotide <-> riboflavin + CTP(3-) in the intracellular. CTP:riboflavin 5'-phosphotransferase (EC 2.7.1.161), encoded by M6_Spy0950.